Pathway: Vancomycin resistance - Rhodococcus opacus B4
KEGG pathway rop01502
Organism: Rhodococcus opacus B4 (Prokaryotes > Bacteria > Actinomycetota > Rhodococcus)
Projected from a reference pathway through KEGG orthologs, so not all of it need apply to this organism.
Class: Human Diseases > Drug resistance: antimicrobial

Vancomycin (VCM) is a glycopeptide antibiotic agent that inhibits the synthesis of peptidolgycan in the production of bacterial cell walls. It is active in most Gram-positive bacteria and acts by binding to the D-Ala-D-Ala C-terminus of pentapeptide, thus blocking the addition of subunits to the peptidoglycan backbone. The resistance to VCM was first described among enterococci in the late 1980s in Europe. Subsequently, vancomycin-resistant enteococci (VRE) have been observed in many countries. The genes encoding resistance are carried on plasmids that can tranfer themselves from cell to cell and on tranponsons that can jump from plamids to the chromosome. Up to now, at least six resistance operon types are characterized, namely VanA, VanB, VanC, VanD, VanE and VanG. The VanA and VanB operons are detected on plasmids or in the chromosome, whereas the rest are found in the chromosome. In addition, Streptomyces, which is non-pathogenic, non-glycopeptide-producing actinomycete, also shows high-level resistance to VCM. In Streptomyces, novel genes (vanK and vanJ) are characterized with no counterparts found in the resistance clusters of pathogenic bacteria. The expression of vancomycin resistance pathway is induced by the VanS-VanR two component system, and D-Ala-D-Lac or D-Ala-D-Ser dipsipeptides are formed in place of D-Ala-D-Ala dipeptide. Thus, VCM cannot bind to pentadepsipeptide[D-Lac] or pentadepsipeptide[D-Ser]. The D-Ala-D-Lac variation shows high levels of resistance to VCM, especially in VanA type, wheras the D-Ala-D-Ser variation shows low levels of resistance. The modified pepidoglycan can interact with cross-linking enzymes (PBPs), thus cell wall is successfully formed.

## Genes
- ddl (ROP_65580): D-alanine--D-alanine ligase [K01921; EC 6.3.2.4]
- alr (ROP_62400): alanine racemase [K01775; EC 5.1.1.1]
- murF (ROP_08200): UDP-N-acetylmuramoyl-tripeptide--D-alanyl-D-alanine ligase [K01929; EC 6.3.2.10]
- mraY (ROP_08190): phospho-N-acetylmuramoyl-pentapeptide-transferase [K01000; EC 2.7.8.13]
- murG (ROP_08160): UDP-N-acetylglucosamine--N-acetylmuramyl-(pentapeptide) pyrophosphoryl-undecaprenol N-acetylglucosamine transferase [K02563; EC 2.4.1.227]
